BiGGr 562_30350: Murein Biosynthesis
Organism: Escherichia coli (genome 562.30350)
15 reactions and 18 genes.
The model file names no subsystems; reactions are grouped by the subsystem or pathway that their identifiers have in BiGG, VMH, KEGG or MetaCyc, so a group may be only a fragment of its pathway.

reaction | equation | compartment | EC | gene rule | PMID
__Ecoli_panGEMs__MPTG: Murein polymerizing transglycosylase | 2 undecaprenyldiphospho-N-acetyl-(N-acetylglucosaminyl)muramoyl-L-alanyl-D-gamma-glutamyl-meso-2,6-diaminopimeloyl-D-alanyl-D-alanine(4-) [cytosol] -> Two linked disacharide pentapeptide murein units (uncrosslinked, middle of chain) [periplasm] + 2 hydron [cytosol] + 2 ditrans,polycis-undecaprenyl diphosphate(3-) [cytosol] | several | - | (FIEJCOKB_02848 and FIEJCOKB_03899 and FIEJCOKB_00507) or (FIEJCOKB_00326 and FIEJCOKB_02848 and FIEJCOKB_03899) or (FIEJCOKB_01302 and FIEJCOKB_02848 and FIEJCOKB_03899) or (FIEJCOKB_03832 and FIEJCOKB_02848 and FIEJCOKB_03899) | -
__Ecoli_panGEMs__MPTG2: Murein polymerizing transglycosylase 2 (three linked units) | Two linked disacharide pentapeptide murein units (uncrosslinked, middle of chain) [periplasm] + undecaprenyldiphospho-N-acetyl-(N-acetylglucosaminyl)muramoyl-L-alanyl-D-gamma-glutamyl-meso-2,6-diaminopimeloyl-D-alanyl-D-alanine(4-) [cytosol] -> Three linked disacharide pentapeptide murein units (uncrosslinked, middle of chain) [periplasm] + hydron [cytosol] + ditrans,polycis-undecaprenyl diphosphate(3-) [cytosol] | several | - | (FIEJCOKB_03832 and FIEJCOKB_02848 and FIEJCOKB_03899) or (FIEJCOKB_02848 and FIEJCOKB_03899 and FIEJCOKB_00507) or (FIEJCOKB_00326 and FIEJCOKB_02848 and FIEJCOKB_03899) or (FIEJCOKB_01302 and FIEJCOKB_02848 and FIEJCOKB_03899) | -
__Ecoli_panGEMs__MCTP2App: Murein crosslinking transpeptidase 1A:(A2pm->D-ala) (periplasm) | Three linked disacharide pentapeptide murein units (uncrosslinked, middle of chain) -> Three disacharide linked murein units (pentapeptide crosslinked tetrapeptide (A2pm->D-ala) tetrapeptide corsslinked tetrapeptide (A2pm->D-ala)) (middle of chain) + 2 D-alanine | periplasm | - | (FIEJCOKB_03366 and FIEJCOKB_03904 and FIEJCOKB_00326) or (FIEJCOKB_03366 and FIEJCOKB_03904 and FIEJCOKB_03832) | -
__Ecoli_panGEMs__MDDCP2pp: Murein D,D-carboxypeptidase (murein5px4px4p) (periplasm) | Three disacharide linked murein units (pentapeptide crosslinked tetrapeptide (A2pm->D-ala) tetrapeptide corsslinked tetrapeptide (A2pm->D-ala)) (middle of chain) + H2O -> Three disacharide linked murein units (tetrapeptide crosslinked tetrapeptide (A2pm->D-ala) & tetrapeptide corsslinked tetrapeptide (A2pm->D-ala)) (middle of chain) + D-alanine | periplasm | - | FIEJCOKB_03369 or FIEJCOKB_00533 or FIEJCOKB_03162 or FIEJCOKB_01775 or FIEJCOKB_03606 | -
__Ecoli_panGEMs__MCTP1App: Murein crosslinking transpeptidase 1A:(A2pm->D-ala) (periplasm) | Two linked disacharide pentapeptide murein units (uncrosslinked, middle of chain) -> Two disacharide linked murein units, pentapeptide crosslinked tetrapeptide (A2pm->D-ala) (middle of chain) + D-alanine | periplasm | - | (FIEJCOKB_03366 and FIEJCOKB_03904 and FIEJCOKB_00326) or (FIEJCOKB_03366 and FIEJCOKB_03904 and FIEJCOKB_03832) | -
__Ecoli_panGEMs__MDDCP1pp: Murein D,D-carboxypeptidase (murein5px4p) (periplasm) | Two disacharide linked murein units, pentapeptide crosslinked tetrapeptide (A2pm->D-ala) (middle of chain) + H2O -> Two disacharide linked murein units, tetrapeptide corsslinked tetrapeptide (A2pm->D-ala) (middle of chain) + D-alanine | periplasm | - | FIEJCOKB_03369 or FIEJCOKB_00533 or FIEJCOKB_03162 or FIEJCOKB_01775 or FIEJCOKB_03606 | -
__Ecoli_panGEMs__MLDCP1App: Murein L,D-carboxypeptidase (murein5px4p) (periplasm) | Two disacharide linked murein units, pentapeptide crosslinked tetrapeptide (A2pm->D-ala) (middle of chain) + H2O -> Two disacharide linked murein units, tripeptide crosslinked tetrapeptide (A2pm->D-ala) (middle of chain) + D-alanyl-D-alanine zwitterion | periplasm | - | FIEJCOKB_02969 or FIEJCOKB_01835 or FIEJCOKB_02805 or FIEJCOKB_02212 or FIEJCOKB_03181 | -
__Ecoli_panGEMs__MCTP1Bpp: Murein crosslinking transpeptidase 1B:(A2pm->A2pm) (periplasm) | Two linked disacharide pentapeptide murein units (uncrosslinked, middle of chain) -> Two disacharide linked murein units, pentapeptide corsslinked tripeptide (A2pm->A2pm) (middle of chain) + D-alanyl-D-alanine zwitterion | periplasm | - | FIEJCOKB_02212 or FIEJCOKB_02969 | -
__Ecoli_panGEMs__MLDCP3App: Murein L,D-carboxypeptidase (murein5px3p) (periplasm) | Two disacharide linked murein units, pentapeptide corsslinked tripeptide (A2pm->A2pm) (middle of chain) + H2O -> Two disacharide linked murein units, tripeptide crosslinked tripeptide (A2pm->A2pm) (middle of chain) + D-alanyl-D-alanine zwitterion | periplasm | - | FIEJCOKB_02969 or FIEJCOKB_01835 or FIEJCOKB_02805 or FIEJCOKB_02212 or FIEJCOKB_03181 | -
__Ecoli_panGEMs__MDDCP3pp: Murein D,D-carboxypeptidase (murein5p5p) (periplasm) | Two linked disacharide pentapeptide murein units (uncrosslinked, middle of chain) + H2O -> Two linked disacharide pentapeptide and tetrapeptide murein units (uncrosslinked, middle of chain) + D-alanine | periplasm | - | FIEJCOKB_03369 or FIEJCOKB_00533 or FIEJCOKB_03162 or FIEJCOKB_01775 or FIEJCOKB_03606 | -
__Ecoli_panGEMs__MDDCP4pp: Murein D,D-carboxypeptidase (murein5p4p) (periplasm) | Two linked disacharide pentapeptide and tetrapeptide murein units (uncrosslinked, middle of chain) + H2O -> Two linked disacharide tetrapeptide murein units (uncrosslinked, middle of chain) + D-alanine | periplasm | - | FIEJCOKB_03369 or FIEJCOKB_00533 or FIEJCOKB_03162 or FIEJCOKB_01775 or FIEJCOKB_03606 | -
__Ecoli_panGEMs__MLDCP1Bpp: Murein L,D-carboxypeptidase (murein4p4p) (periplasm) | Two linked disacharide tetrapeptide murein units (uncrosslinked, middle of chain) + H2O -> Two linked disacharide tetrapeptide and tripeptide murein units (uncrosslinked, middle of chain) + D-alanine | periplasm | - | FIEJCOKB_02969 or FIEJCOKB_01835 or FIEJCOKB_02805 or FIEJCOKB_02212 or FIEJCOKB_03181 | -
__Ecoli_panGEMs__MLDCP2Bpp: Murein L,D-carboxypeptidase (murein4p3p) (periplasm) | Two linked disacharide tetrapeptide and tripeptide murein units (uncrosslinked, middle of chain) + H2O -> Two linked disacharide tripeptide murein units (uncrosslinked, middle of chain) + D-alanine | periplasm | - | FIEJCOKB_02805 or FIEJCOKB_03181 or FIEJCOKB_01835 or FIEJCOKB_02212 or FIEJCOKB_02969 | -
__Ecoli_panGEMs__MLDCP2App: Murein L,D-carboxypeptidase (murein5p5p) (periplasm) | Two linked disacharide pentapeptide murein units (uncrosslinked, middle of chain) + H2O -> Two linked disacharide pentapeptide and tripeptide murein units (uncrosslinked, middle of chain) + D-alanyl-D-alanine zwitterion | periplasm | - | FIEJCOKB_02805 or FIEJCOKB_02212 or FIEJCOKB_03181 or FIEJCOKB_02969 or FIEJCOKB_01835 | -
__Ecoli_panGEMs__MDDCP5pp: Murein D,D-carboxypeptidase (murein5p3p) (periplasm) | Two linked disacharide pentapeptide and tripeptide murein units (uncrosslinked, middle of chain) + H2O -> Two linked disacharide tetrapeptide and tripeptide murein units (uncrosslinked, middle of chain) + D-alanine | periplasm | - | FIEJCOKB_03369 or FIEJCOKB_00533 or FIEJCOKB_03162 or FIEJCOKB_01775 or FIEJCOKB_03606 | -

Genes: FIEJCOKB_03369, FIEJCOKB_00533, FIEJCOKB_03162, FIEJCOKB_01775, FIEJCOKB_03606, FIEJCOKB_02848, FIEJCOKB_03899, FIEJCOKB_00507, FIEJCOKB_00326, FIEJCOKB_01302, FIEJCOKB_03832, FIEJCOKB_03366, FIEJCOKB_03904, FIEJCOKB_02212, FIEJCOKB_02969, FIEJCOKB_02805, FIEJCOKB_03181, FIEJCOKB_01835